One subsystem of SRR9275238.asm1 (Gibbons-Lab/2021_microbiome_course_data), a genome-scale metabolic model of an organism or community that the file does not name: 13 reactions and 18 genes.
The model file names no subsystems; reactions are grouped by the subsystem or pathway that their identifiers have in BiGG, VMH, KEGG or MetaCyc, so a group may be only a fragment of its pathway.

1. ATP synthase (four protons for one ATP) (periplasm), EC 3.6.3.14
   ADP [cytosol] + 4 H+ [periplasm] + Phosphate [cytosol] <=> ATP [cytosol] + H2O [cytosol] + 3 H+ [cytosol]
   Genes: (k141_0_112 and k141_0_116 and k141_0_118) or (k141_0_116 and k141_0_117 and k141_0_118) or (k141_0_112 and k141_0_116 and k141_0_117 and k141_0_118)

2. Calcium transport via ABC system, EC 3.6.3.8
   ATP [cytosol] + Calcium [extracellular space] + H2O [cytosol] => ADP [cytosol] + Calcium [cytosol] + H+ [cytosol] + Phosphate [cytosol]
   Genes: k141_13_24 or k141_37_6

3. Cytochrome oxidase bd (menaquinol-8: 2 protons) (periplasm)
   2 H+ [cytosol] + Menaquinol 8 [cytosol] + 0.5 O2 [cytosol] => H2O [cytosol] + 2 H+ [periplasm] + Menaquinone 8 [cytosol]
   Genes: k141_38_1 and k141_45_2

4. NADH dehydrogenase (ubiquinone-8 )
   H+ + Nicotinamide adenine dinucleotide - reduced + Ubiquinone-8 => Nicotinamide adenine dinucleotide + Ubiquinol-8  (cytosol)
   Genes: k141_43_41

5. NADPH Quinone Reductase (Ubiquinone-8)
   H+ + Nicotinamide adenine dinucleotide phosphate - reduced + Ubiquinone-8 => Nicotinamide adenine dinucleotide phosphate + Ubiquinol-8  (cytosol)
   Genes: k141_43_41

6. NAD transhydrogenase, EC 1.6.1.1, 1.6.1.2, 1.6.1.3
   Nicotinamide adenine dinucleotide + Nicotinamide adenine dinucleotide phosphate - reduced => Nicotinamide adenine dinucleotide - reduced + Nicotinamide adenine dinucleotide phosphate  (cytosol)
   Genes: k141_53_7 or (k141_53_5 and k141_53_7) or (k141_53_5 and k141_53_6 and k141_53_7)

7. Polyphosphate kinase
   ATP + Phosphate => ADP + Diphosphate  (cytosol)
   Genes: k141_46_55 or k141_6_22

8. Polyphosphate kinase
   ATP + Diphosphate => ADP + Inorganic triphosphate  (cytosol)
   Genes: k141_46_55 or k141_6_22

9. Succinate dehyrdogenase
   Flavin adenine dinucleotide reduced + Ubiquinone-8 => Flavin adenine dinucleotide oxidized + Ubiquinol-8  (cytosol)
   Genes: k141_60_31

10. Succinate dehydrogenase (irreversible)
   Ubiquinone-8 + Succinate => Fumarate + Ubiquinol-8  (cytosol)
   Genes: k141_60_31

11. Tetrathionate Dehydrogenase ubiquinone 8  periplasm
   Ubiquinol-8 [cytosol] + Tetrathionate [periplasm] => 2 H+ [periplasm] + Ubiquinone-8 [cytosol] + 2 Thiosulfate [periplasm]

12. NAD(P) transhydrogenase (periplasm), EC 1.6.1.1
   2 H+ [periplasm] + Nicotinamide adenine dinucleotide - reduced [cytosol] + Nicotinamide adenine dinucleotide phosphate [cytosol] => 2 H+ [cytosol] + Nicotinamide adenine dinucleotide [cytosol] + Nicotinamide adenine dinucleotide phosphate - reduced [cytosol]
   Genes: k141_53_5 and k141_53_7

13. Thioredoxin reductase (NADPH), EC 1.6.4.5, 1.8.1.9
   H+ + Nicotinamide adenine dinucleotide phosphate - reduced + Oxidized thioredoxin => Nicotinamide adenine dinucleotide phosphate + Reduced thioredoxin  (cytosol)
   Genes: k141_13_54 or k141_45_37 or k141_55_48 or (k141_13_54 and k141_45_37)

Subsystem: Oxidative Phosphorylation